One subsystem of 1304.1551 (emmamglass/ProbioticsAndWomensHealth), a genome-scale metabolic model of Streptococcus salivarius: 17 reactions and 19 genes.
The model file names no subsystems; reactions are grouped by the subsystem or pathway that their identifiers have in BiGG, VMH, KEGG or MetaCyc, so a group may be only a fragment of its pathway.
Identifiers like stj:SALIVA_0560 are KEGG genes, often of other species, which seem to stand in for this genome's matching genes.

1. L-Alanine:NAD+ oxidoreductase (deaminating), EC 1.4.1.1
   H2O + NAD + L-Alanine <-> NADH + NH3 + Pyruvate + H+  (cytosol)
   Genes: stj:SALIVA_0560

2. ALT, EC 2.6.1.2
   2-Oxoglutarate + L-Alanine <-> Pyruvate + L-Glutamate  (cytosol)
   Genes: lrn:CMV25_06685 or strs:SSAL8618_08400

3. 2-oxoglutarate-glutamate aminotransferase, EC 2.6.1.1
   2-Oxoglutarate + L-Aspartate <-> L-Glutamate + Oxaloacetate  (cytosol)
   Genes: toc:Toce_1173

4. Glucosamine--Fructose-6-Phosphate Aminotransferase (Isomerizing), EC 2.6.1.16
   L-Glutamine + D-fructose-6-phosphate <-> L-Glutamate + D-Glucosamine phosphate  (cytosol)
   Genes: stj:SALIVA_1203

5. Glutamate-Ammonia Ligase, EC 6.3.1.2
   ATP + NH3 + L-Glutamate -> ADP + Phosphate + L-Glutamine + H+  (cytosol)
   Genes: ssr:SALIVB_1911

6. GLUN, EC 3.5.1.2, 3.5.1.38, 6.3.5.4
   H2O + L-Glutamine -> NH3 + L-Glutamate  (cytosol)
   Genes: haxi:HAALTHF_04080n or stj:SALIVA_0508 or stj:SALIVA_0507

7. Glutamate Dehydrogenase 2, EC 1.4.1.3, 1.4.1.4
   H2O + NADP + L-Glutamate <-> NADPH + NH3 + 2-Oxoglutarate + H+  (cytosol)
   Genes: ssr:SALIVB_0424 or cah:CAETHG_1580

8. 2-Oxoglutaramate amidohydrolase, EC 3.5.1.-, 3.5.1.111, 3.5.1.3
   2-Oxoglutaramate + H2O <-> NH3 + 2-Oxoglutarate  (cytosol)
   Genes: seqi:A6J79_05200

9. GOGAT, EC 1.4.1.13
   NADP + 2 L-Glutamate <-> NADPH + 2-Oxoglutarate + L-Glutamine + H+  (cytosol)
   Genes: cah:CAETHG_1580

10. (S)-1-Pyrroline-5-Carboxylate:Nadp+ Oxidoreductase, EC 1.5.1.12
   2 H2O + NADP + 1-Pyrroline-5-carboxylate <-> NADPH + L-Glutamate + H+  (cytosol)

11. 2-Oxosuccinamate amidohydrolase, EC 3.5.1.-, 3.5.1.3
   2-Oxosuccinamate + H2O <-> NH3 + Oxaloacetate  (cytosol)
   Genes: seqi:A6J79_05200

12. L-Aspartate:ammonia ligase (AMP-forming), EC 6.3.1.1, 6.3.5.4
   L-Aspartate + ATP + NH3 -> L-Asparagine + PPi + AMP + 2 H+  (cytosol)
   Genes: ssr:SALIVB_0381

13. ASNN, EC 3.5.1.1, 3.5.1.38
   H2O + L-Asparagine -> NH3 + L-Aspartate  (cytosol)
   Genes: stj:SALIVA_1788 or lec:LGMK_02530

14. L-Aspartate ammonia-lyase, EC 3.5.1.38, 4.3.1.1
   L-Aspartate <-> NH3 + Fumarate  (cytosol)
   Genes: nev:NTE_00759

15. 2-(Nomega-L-arginino)succinate arginine-lyase (fumarate-forming), EC 4.3.2.1
   L-Argininosuccinate <-> L-Arginine + Fumarate  (cytosol)
   Genes: ssah:HSISS4_01713

16. ARGSS, EC 6.3.4.5
   ATP + L-Aspartate + Citrulline -> PPi + AMP + 2 H+ + L-Argininosuccinate  (cytosol)
   Genes: stj:SALIVA_1881

17. L-Asparagine:2-oxo-acid aminotransferase, EC 2.6.1.14
   2-Oxo acid + L-Asparagine <-> L-Amino acid + 2-Oxosuccinamate  (cytosol)
   Genes: ssah:HSISS4_01082

Subsystem: Alanine, aspartate and glutamate metabolism